# Ubiquinone and other terpenoid-quinone biosynthesis - Rahnella aquatilis HX2
KEGG pathway raa00130
Organism: Rahnella aquatilis HX2 (Prokaryotes > Bacteria > Enterobacteria > Rahnella)
Genes are placed on KEGG's reference pathway by orthology. The organism may not use every step.
Class: Metabolism > Metabolism of cofactors and vitamins

Ubiquinone (UQ), also called coenzyme Q, and plastoquinone (PQ) are electron carriers in oxidative phosphorylation and photosynthesis, respectively. The quinoid nucleus of ubiquinone is derived from the shikimate pathway; 4-hydroxybenzoate is directly formed from chorismate in bacteria, while it can be formed from either chorismate or tyrosine in yeast. The following biosynthesis of terpenoid moiety involves reactions of prenylation, decarboxylation, and three hydroxylations alternating with three methylations. The order of these reactions are somewhat different between bacteria and yeast. Phylloquinone (vitamin K1), menaquinone (vitamin K2), and tocopherol (vitamin E) are fat-soluble vitamins. Phylloquinone is a compound present in all photosynthetic plants serving as a cofactor for photosystem I-mediated electron transport. Menaquinone is an obligatory component of the electron-transfer pathway in bacteria.

Menaquinone biosynthesis, chorismate (+ polyprenyl-PP) => menaquinol (module M00116, complete in this genome)
1) Chorismate <=> Isochorismate (R01717, EC 5.4.4.2). Catalysed by menaquinone-specific isochorismate synthase: Q7S_06130.
2) Isochorismate => 2-Succinyl-5-enolpyruvyl-6-hydroxy-3-cyclohexene-1-carboxylate. Isochorismate + 2-Oxoglutarate <=> 2-Succinyl-5-enolpyruvyl-6-hydroxy-3-cyclohexene-1-carboxylate + CO2 (R08165, EC 2.2.1.9). Catalysed by 2-succinyl-5-enolpyruvyl-6-hydroxy-3-cyclohexene-1-carboxylate synthase: Q7S_06135.
3) 2-Succinyl-5-enolpyruvyl-6-hydroxy-3-cyclohexene-1-carboxylate => (1R,6R)-6-Hydroxy-2-succinylcyclohexa-2,4-diene-1-carboxylate. 2-Succinyl-5-enolpyruvyl-6-hydroxy-3-cyclohexene-1-carboxylate <=> (1R,6R)-6-Hydroxy-2-succinylcyclohexa-2,4-diene-1-carboxylate + Pyruvate (R08166, EC 4.2.99.20). Catalysed by 2-succinyl-6-hydroxy-2,4-cyclohexadiene-1-carboxylate synthase: Q7S_06140.
4) (1R,6R)-6-Hydroxy-2-succinylcyclohexa-2,4-diene-1-carboxylate => 2-Succinylbenzoate. 2-Succinylbenzoate + H2O <=> (1R,6R)-6-Hydroxy-2-succinylcyclohexa-2,4-diene-1-carboxylate (R04031, EC 4.2.1.113). Catalysed by o-succinylbenzoate synthase: Q7S_06150.
5) 2-Succinylbenzoate => 2-Succinylbenzoyl-CoA. ATP + 2-Succinylbenzoate + CoA <=> AMP + Diphosphate + 2-Succinylbenzoyl-CoA (R04030, EC 6.2.1.26). Catalysed by o-succinylbenzoate---CoA ligase: Q7S_06155.
6) 2-Succinylbenzoyl-CoA <=> 1,4-Dihydroxy-2-naphthoyl-CoA. 2-Succinylbenzoyl-CoA <=> 1,4-Dihydroxy-2-naphthoyl-CoA + H2O (R07263, EC 4.1.3.36). Catalysed by naphthoate synthase: Q7S_06145.
7) 1,4-Dihydroxy-2-naphthoyl-CoA => 1,4-Dihydroxy-2-naphthoate. 1,4-Dihydroxy-2-naphthoyl-CoA + H2O <=> 1,4-Dihydroxy-2-naphthoate + CoA (R07262, EC 3.1.2.28). Catalysed by 1,4-dihydroxy-2-naphthoyl-CoA hydrolase: Q7S_13955.
8) 1,4-Dihydroxy-2-naphthoate + all-trans-Polyprenyl diphosphate => Demethylmenaquinol. all-trans-Polyprenyl diphosphate + 1,4-Dihydroxy-2-naphthoate <=> Demethylmenaquinol + Diphosphate + CO2 (R10757, EC 2.5.1.74). Catalysed by 1,4-dihydroxy-2-naphthoate polyprenyltransferase: Q7S_21910.
9) Demethylmenaquinol => Menaquinol. Demethylmenaquinol + S-Adenosyl-L-methionine <=> Menaquinol + S-Adenosyl-L-homocysteine (R09736, EC 2.1.1.163). Catalysed by demethylmenaquinone methyltransferase / 2-methoxy-6-polyprenyl-1,4-benzoquinol methylase: ubiE (Q7S_21145).

Ubiquinone biosynthesis, prokaryotes, chorismate (+ polyprenyl-PP) => ubiquinol (module M00117, complete in this genome)
1) Chorismate <=> 4-Hydroxybenzoate. 4-Hydroxybenzoate + Pyruvate <=> Chorismate (R01302, EC 4.1.3.40). Catalysed by chorismate lyase: ubiC (Q7S_20820).
2) 4-Hydroxybenzoate + all-trans-Polyprenyl diphosphate => 4-Hydroxy-3-polyprenylbenzoate. all-trans-Polyprenyl diphosphate + 4-Hydroxybenzoate <=> 4-Hydroxy-3-polyprenylbenzoate + Diphosphate (R05000, EC 2.5.1.39). Catalysed by 4-hydroxybenzoate polyprenyltransferase: ubiA (Q7S_20815).
3) 4-Hydroxy-3-polyprenylbenzoate => 2-Polyprenylphenol. 2-Polyprenylphenol + CO2 <=> 4-Hydroxy-3-polyprenylbenzoate (R04985, EC 4.1.1.98). Catalysed by 4-hydroxy-3-polyprenylbenzoate decarboxylase: Q7S_21100; flavin prenyltransferase: Q7S_05925.
4) 2-Polyprenylphenol => 2-Polyprenyl-6-hydroxyphenol. 2-Polyprenylphenol + NADPH + H+ + Oxygen <=> 2-Polyprenyl-6-hydroxyphenol + NADP+ + H2O (R08768, EC 1.14.13.240). Catalysed by 2-polyprenylphenol 6-hydroxylase: Q7S_17620.
5) 2-Polyprenyl-6-hydroxyphenol => 2-Polyprenyl-6-methoxyphenol. 2-Polyprenyl-6-hydroxyphenol + S-Adenosyl-L-methionine <=> 2-Polyprenyl-6-methoxyphenol + S-Adenosyl-L-homocysteine (R08769, EC 2.1.1.222). Catalysed by 2-polyprenyl-6-hydroxyphenyl methylase / 3-demethylubiquinone-9 3-methyltransferase: Q7S_06195.
6) 2-Polyprenyl-6-methoxyphenol => 2-Methoxy-6-all-trans-polyprenyl-1,4-benzoquinol. 2-Polyprenyl-6-methoxyphenol + Oxygen <=> 2-Methoxy-6-all-trans-polyprenyl-1,4-benzoquinol + H2O (R12658, EC 1.14.13.-). Catalysed by 2-octaprenyl-6-methoxyphenol hydroxylase: Q7S_17625.
7) 2-Methoxy-6-all-trans-polyprenyl-1,4-benzoquinol => 5-Methoxy-2-methyl-3-(all-trans-polyprenyl)benzene-1,4-diol. S-Adenosyl-L-methionine + 2-Methoxy-6-all-trans-polyprenyl-1,4-benzoquinol <=> S-Adenosyl-L-homocysteine + 5-Methoxy-2-methyl-3-(all-trans-polyprenyl)benzene-1,4-diol (R09737, EC 2.1.1.201). Catalysed by demethylmenaquinone methyltransferase / 2-methoxy-6-polyprenyl-1,4-benzoquinol methylase: ubiE.
8) 5-Methoxy-2-methyl-3-(all-trans-polyprenyl)benzene-1,4-diol => 3-Demethylubiquinol. 5-Methoxy-2-methyl-3-(all-trans-polyprenyl)benzene-1,4-diol + Reduced acceptor + Oxygen <=> 3-Demethylubiquinol + Acceptor + H2O (R12067, EC 1.14.99.60). Catalysed by 3-demethoxyubiquinol 3-hydroxylase: ubiF (Q7S_16085).
9) 3-Demethylubiquinol => Ubiquinol. S-Adenosyl-L-methionine + 3-Demethylubiquinol <=> S-Adenosyl-L-homocysteine + Ubiquinol (R12657, EC 2.1.1.64). Catalysed by 2-polyprenyl-6-hydroxyphenyl methylase / 3-demethylubiquinone-9 3-methyltransferase: Q7S_06195.

Ubiquinone biosynthesis, O2-independent, prokaryotes, chorismate (+ polyprenyl-PP) => ubiquinol (module M00989, complete in this genome)
1) Chorismate <=> 4-Hydroxybenzoate. Reaction R01302 (ubiC), as in step 1 of module M00117.
2) 4-Hydroxybenzoate + all-trans-Polyprenyl diphosphate => 4-Hydroxy-3-polyprenylbenzoate. Reaction R05000 (ubiA), as in step 2 of module M00117.
3) 4-Hydroxy-3-polyprenylbenzoate => 2-Polyprenylphenol. Reaction R04985 (Q7S_21100, Q7S_05925), as in step 3 of module M00117.
4) 2-Polyprenylphenol => 2-Polyprenyl-6-hydroxyphenol. 2-Polyprenylphenol + Prephenate + Acceptor <=> 2-Polyprenyl-6-hydroxyphenol + Phenylpyruvate + CO2 + Reduced acceptor (R13439, EC 1.97.1.15). Catalysed by 2-(all-trans-polyprenyl)phenol 6-hydroxylase (prephenate) UbiU: Q7S_02480; 2-(all-trans-polyprenyl)phenol 6-hydroxylase (prephenate) UbiV: Q7S_02475.
5) 2-Polyprenyl-6-hydroxyphenol => 2-Polyprenyl-6-methoxyphenol. Reaction R08769 (Q7S_06195), as in step 5 of module M00117.
6) 2-Polyprenyl-6-methoxyphenol => 2-Methoxy-6-all-trans-polyprenyl-1,4-benzoquinol. 2-Polyprenyl-6-methoxyphenol + Prephenate + Acceptor <=> 2-Methoxy-6-all-trans-polyprenyl-1,4-benzoquinol + Phenylpyruvate + CO2 + Reduced acceptor (R13440, EC 1.97.1.15). Catalysed by 2-(all-trans-polyprenyl)phenol 6-hydroxylase (prephenate) UbiU: Q7S_02480; 2-(all-trans-polyprenyl)phenol 6-hydroxylase (prephenate) UbiV: Q7S_02475.
7) 2-Methoxy-6-all-trans-polyprenyl-1,4-benzoquinol => 5-Methoxy-2-methyl-3-(all-trans-polyprenyl)benzene-1,4-diol. Reaction R09737 (ubiE), as in step 7 of module M00117.
8) 5-Methoxy-2-methyl-3-(all-trans-polyprenyl)benzene-1,4-diol => 3-Demethylubiquinol. 5-Methoxy-2-methyl-3-(all-trans-polyprenyl)benzene-1,4-diol + Prephenate + Acceptor <=> 3-Demethylubiquinol + Phenylpyruvate + CO2 + Reduced acceptor (R13441, EC 1.97.1.15). Catalysed by 2-(all-trans-polyprenyl)phenol 6-hydroxylase (prephenate) UbiU: Q7S_02480; 2-(all-trans-polyprenyl)phenol 6-hydroxylase (prephenate) UbiV: Q7S_02475.
9) 3-Demethylubiquinol => Ubiquinol. Reaction R12657 (Q7S_06195), as in step 9 of module M00117.

Further reactions
Phylloquinone => Phylloquinol. Phylloquinone + NADH + H+ <=> Phylloquinol + NAD+ (R03816, EC 1.6.5.2). Catalysed by NAD(P)H dehydrogenase (quinone): Q7S_05065; NAD(P)H dehydrogenase (quinone): Q7S_10025; NAD(P)H dehydrogenase (quinone): Q7S_23726.
Links 2-Polyprenyl-3-methyl-6-methoxy-1,4-benzoquinone and 2-Polyprenyl-3-methyl-5-hydroxy-6-methoxy-1,4-benzoquinone. 2-Polyprenyl-3-methyl-6-methoxy-1,4-benzoquinone + Reduced acceptor + Oxygen <=> 2-Polyprenyl-3-methyl-5-hydroxy-6-methoxy-1,4-benzoquinone + Acceptor + H2O (R08775, EC 1.14.13.-). Catalysed by 3-demethoxyubiquinol 3-hydroxylase: ubiF.
Menaquinone => Menaquinol. Menaquinone + H+ + NADH <=> Menaquinol + NAD+ (R02964, EC 1.6.5.2). Catalysed by NAD(P)H dehydrogenase (quinone): Q7S_05065; NAD(P)H dehydrogenase (quinone): Q7S_10025; NAD(P)H dehydrogenase (quinone): Q7S_23726.
2-Polyprenyl-6-methoxyphenol + Oxygen <=> 2-Polyprenyl-6-methoxy-1,4-benzoquinone + H2O (R08773, EC 1.14.13.-). Catalysed by 2-octaprenyl-6-methoxyphenol hydroxylase: Q7S_17625.
2-Polyprenyl-6-methoxy-1,4-benzoquinone + S-Adenosyl-L-methionine <=> 2-Polyprenyl-3-methyl-6-methoxy-1,4-benzoquinone + S-Adenosyl-L-homocysteine (R08774). Catalysed by demethylmenaquinone methyltransferase / 2-methoxy-6-polyprenyl-1,4-benzoquinol methylase: ubiE.

Other genes on the map
Q7S_02485: Sterol-binding domain-containing protein [K24843]

Compounds on the reference map, across all species
L-Tyrosine; 4-Hydroxybenzoate; p-Coumaroyl-CoA; Chorismate; Geranyl diphosphate; Geranylgeranyl diphosphate; Ubiquinol; Ubiquinone; trans-Cinnamate; Homogentisate; 4-Coumarate; Menaquinone; Isochorismate; 3-(4-Hydroxyphenyl)pyruvate; Phylloquinone; alpha-Tocopherol; gamma-Tocopherol; 2-Succinylbenzoate; 4-Hydroxybenzoyl-CoA; 2-Succinylbenzoyl-CoA; Phylloquinol; 1,4-Dihydroxy-2-naphthoate; (R)-3-(4-Hydroxyphenyl)lactate; 4-(beta-D-Glucosyloxy)benzoate; all-trans-Nonaprenyl diphosphate; Phytyl diphosphate; 2-Polyprenylphenol; (1R,6R)-6-Hydroxy-2-succinylcyclohexa-2,4-diene-1-carboxylate; Menaquinol; all-trans-Polyprenyl diphosphate; 4-Hydroxy-3-polyprenylbenzoate; Vitamin K1 epoxide; Spirodilactone; Geranylhydroquinone; 2-Phytyl-1,4-naphthoquinone; delta-Tocopherol; beta-Tocopherol; alpha-Tocotrienol; beta-Tocotrienol; gamma-Tocotrienol; delta-Tocotrienol; 1,4-Dihydroxy-2-naphthoyl-CoA; 2-Methyl-6-phytylquinol; 2,3-Dimethyl-5-phytylquinol; 2-Succinyl-5-enolpyruvyl-6-hydroxy-3-cyclohexene-1-carboxylate; Plastoquinol-9; Futalosine; Dehypoxanthine futalosine; Cyclic dehypoxanthine futalosine; 1,4-Dihydroxy-6-naphthoate; Shikonin; 2-Polyprenyl-6-hydroxyphenol; 2-Polyprenyl-6-methoxyphenol; 3,4-Dihydroxy-5-polyprenylbenzoate; 3-Methoxy-4-hydroxy-5-polyprenylbenzoate; 2-Polyprenyl-3-methyl-6-methoxy-1,4-benzoquinone; 2-Polyprenyl-3-methyl-5-hydroxy-6-methoxy-1,4-benzoquinone; 2-Methyl-6-solanyl-1,4-benzoquinol; Geranyl-hydroxybenzoate; 3''-Hydroxy-geranylhydroquinone; Deoxyshikonin; Dihydroechinofuran; Dihydroshikonofuran; Demethylmenaquinol; 2-Methoxy-6-all-trans-polyprenyl-1,4-benzoquinol; 5-Methoxy-2-methyl-3-(all-trans-polyprenyl)benzene-1,4-diol; 2,3-Epoxymenaquinone; 6-Geranylgeranyl-2-methylbenzene-1,4-diol; 6-Geranylgeranyl-2,3-dimethylbenzene-1,4-diol; 3-[(1-Carboxyvinyl)oxy]benzoate; 6-Amino-6-deoxyfutalosine; Demethylphylloquinol; 3-Demethylubiquinol; 2-Carboxy-1,4-naphthoquinone

Modules complete in this genome
Menaquinone biosynthesis, chorismate (+ polyprenyl-PP) => menaquinol (M00116)
Ubiquinone biosynthesis, prokaryotes, chorismate (+ polyprenyl-PP) => ubiquinol (M00117)
Ubiquinone biosynthesis, O2-independent, prokaryotes, chorismate (+ polyprenyl-PP) => ubiquinol (M00989)

Related pathways
Oxidative phosphorylation; Phenylalanine, tyrosine and tryptophan biosynthesis; Terpenoid backbone biosynthesis
